# Carbon metabolism - Lactococcus lactis subsp. cremoris MG1363
KEGG pathway llm01200
Organism: Lactococcus lactis subsp. cremoris MG1363 (Prokaryotes > Bacteria > Bacilli > Lactococcus)
Projected from a reference pathway through KEGG orthologs, so not all of it need apply to this organism.
Class: Pathway map

Glycolysis (Embden-Meyerhof pathway), glucose => pyruvate (module M00001, complete in this genome)
1. alpha-D-Glucose => alpha-D-Glucose 6-phosphate. ATP + alpha-D-Glucose <=> ADP + alpha-D-Glucose 6-phosphate (R01786, EC 2.7.1.2). Catalysed by glucokinase: glk (llmg_2299).
2. alpha-D-Glucose 6-phosphate <=> D-Fructose 6-phosphate (R13199, EC 5.3.1.9). Catalysed by glucose-6-phosphate isomerase: pgiA (llmg_2448).
3. D-Fructose 6-phosphate => D-Fructose 1,6-bisphosphate. ATP + D-Fructose 6-phosphate <=> ADP + D-Fructose 1,6-bisphosphate (R00756, EC 2.7.1.11). Catalysed by 6-phosphofructokinase 1: pfk (llmg_1118).
4. D-Fructose 1,6-bisphosphate <=> Glycerone phosphate + D-Glyceraldehyde 3-phosphate (R01068, EC 4.1.2.13). Catalysed by fructose-bisphosphate aldolase, class II: fbaA (llmg_2167).
5. Glycerone phosphate <=> D-Glyceraldehyde 3-phosphate. D-Glyceraldehyde 3-phosphate <=> Glycerone phosphate (R01015, EC 5.3.1.1). Catalysed by triosephosphate isomerase (TIM): tpiA (llmg_1424).
6. D-Glyceraldehyde 3-phosphate <=> 3-Phospho-D-glyceroyl phosphate. D-Glyceraldehyde 3-phosphate + Orthophosphate + NAD+ <=> 3-Phospho-D-glyceroyl phosphate + NADH + H+ (R01061, EC 1.2.1.12). Catalysed by glyceraldehyde 3-phosphate dehydrogenase (phosphorylating): gapA (llmg_0530), gapB (llmg_2539).
7. 3-Phospho-D-glyceroyl phosphate <=> 3-Phospho-D-glycerate. ATP + 3-Phospho-D-glycerate <=> ADP + 3-Phospho-D-glyceroyl phosphate (R01512, EC 2.7.2.3). Catalysed by phosphoglycerate kinase: pgk (llmg_0253).
8. 3-Phospho-D-glycerate <=> 2-Phospho-D-glycerate. 2-Phospho-D-glycerate <=> 3-Phospho-D-glycerate (R01518, EC 5.4.2.11). Catalysed by 2,3-bisphosphoglycerate-dependent phosphoglycerate mutase: pmg (llmg_0355), llmg_1894.
9. 2-Phospho-D-glycerate <=> Phosphoenolpyruvate. 2-Phospho-D-glycerate <=> Phosphoenolpyruvate + H2O (R00658, EC 4.2.1.11). Catalysed by enolase 1/2/3: enoA (llmg_0617).
10. Phosphoenolpyruvate => Pyruvate. ATP + Pyruvate <=> ADP + Phosphoenolpyruvate (R00200, EC 2.7.1.40). Catalysed by pyruvate kinase: pyk (llmg_1119).

Pentose phosphate pathway, oxidative phase, glucose-6P => ribulose-5P (module M00006, complete in this genome)
1. beta-D-Glucose 6-phosphate => D-Glucono-1,5-lactone 6-phosphate. beta-D-Glucose 6-phosphate + NADP+ <=> D-Glucono-1,5-lactone 6-phosphate + NADPH + H+ (R02736, EC 1.1.1.363, 1.1.1.49). Catalysed by glucose-6-phosphate 1-dehydrogenase: unnamed protein product (llmg_2499). Alternatively: beta-D-Glucose 6-phosphate + NAD+ <=> D-Glucono-1,5-lactone 6-phosphate + NADH + H+ (R10907, EC 1.1.1.363). Catalysed by glucose-6-phosphate 1-dehydrogenase: unnamed protein product.
2. D-Glucono-1,5-lactone 6-phosphate => 6-Phospho-D-gluconate. D-Glucono-1,5-lactone 6-phosphate + H2O <=> 6-Phospho-D-gluconate (R02035, EC 3.1.1.31). Catalysed by 6-phosphogluconolactonase: llmg_2431.
3. 6-Phospho-D-gluconate => D-Ribulose 5-phosphate. 6-Phospho-D-gluconate + NADP+ <=> D-Ribulose 5-phosphate + CO2 + NADPH + H+ (R01528, EC 1.1.1.44). Catalysed by 6-phosphogluconate dehydrogenase: gnd (llmg_0586), gntZ (llmg_2469). Alternatively: 6-Phospho-D-gluconate + NAD+ <=> D-Ribulose 5-phosphate + CO2 + NADH + H+ (R10221, EC 1.1.1.343). Catalysed by 6-phosphogluconate dehydrogenase: gnd, gntZ.

Serine biosynthesis, glycerate-3P => serine (module M00020, complete in this genome)
1. 3-Phospho-D-glycerate => 3-Phosphonooxypyruvate. 3-Phospho-D-glycerate + NAD+ <=> 3-Phosphonooxypyruvate + NADH + H+ (R01513, EC 1.1.1.95). Catalysed by D-3-phosphoglycerate dehydrogenase / 2-oxoglutarate reductase: serA (llmg_0566).
2. 3-Phosphonooxypyruvate => O-Phospho-L-serine. O-Phospho-L-serine + 2-Oxoglutarate <=> 3-Phosphonooxypyruvate + L-Glutamate (R04173, EC 2.6.1.52). Catalysed by phosphoserine aminotransferase: serC (llmg_0565).
3. O-Phospho-L-serine => L-Serine. O-Phospho-L-serine + H2O <=> L-Serine + Orthophosphate (R00582, EC 3.1.3.3). Catalysed by phosphoserine phosphatase: serB (llmg_0567).

Citrate cycle, first carbon oxidation, oxaloacetate => 2-oxoglutarate (module M00010, complete in this genome)
1. Oxaloacetate + Acetyl-CoA <=> Citrate. Citrate + CoA <=> Acetyl-CoA + H2O + Oxaloacetate (R00351, EC 2.3.3.5). Catalysed by 2-methylcitrate synthase: gltA (llmg_0635).
2. Citrate => Isocitrate. Citrate <=> cis-Aconitate + H2O (R01325, EC 4.2.1.3). Catalysed by aconitate hydratase A / 2-methylisocitrate dehydratase: citB (llmg_0636). Then: Isocitrate <=> cis-Aconitate + H2O (R01900, EC 4.2.1.3). Catalysed by aconitate hydratase A / 2-methylisocitrate dehydratase: citB. Alternatively: Citrate <=> Isocitrate (R01324, EC 4.2.1.3). Catalysed by aconitate hydratase A / 2-methylisocitrate dehydratase: citB.
3. Isocitrate => 2-Oxoglutarate. Isocitrate + NADP+ <=> Oxalosuccinate + NADPH + H+ (R01899, EC 1.1.1.42). Catalysed by isocitrate dehydrogenase: icd (llmg_0637). Then: Oxalosuccinate <=> 2-Oxoglutarate + CO2 (R00268, EC 1.1.1.42). Catalysed by isocitrate dehydrogenase: icd. Alternatively: Isocitrate + NADP+ <=> 2-Oxoglutarate + CO2 + NADPH + H+ (R00267, EC 1.1.1.42). Catalysed by isocitrate dehydrogenase: icd.

Pyruvate oxidation, pyruvate => acetyl-CoA (module M00307, complete in this genome)
1. Pyruvate + Thiamin diphosphate => 2-(alpha-Hydroxyethyl)thiamine diphosphate. Pyruvate + Thiamin diphosphate <=> 2-(alpha-Hydroxyethyl)thiamine diphosphate + CO2 (R00014, EC 1.2.4.1). Catalysed by pyruvate dehydrogenase E1 component subunit alpha: pdhA (llmg_0074); pyruvate dehydrogenase E1 component subunit beta: pdhB (llmg_0073).
2. 2-(alpha-Hydroxyethyl)thiamine diphosphate + Enzyme N6-(lipoyl)lysine <=> [Dihydrolipoyllysine-residue acetyltransferase] S-acetyldihydrolipoyllysine + Thiamin diphosphate (R03270, EC 1.2.4.1). Catalysed by pyruvate dehydrogenase E1 component subunit alpha: pdhA; pyruvate dehydrogenase E1 component subunit beta: pdhB.
3. [Dihydrolipoyllysine-residue acetyltransferase] S-acetyldihydrolipoyllysine => Acetyl-CoA + Enzyme N6-(dihydrolipoyl)lysine. Acetyl-CoA + Enzyme N6-(dihydrolipoyl)lysine <=> CoA + [Dihydrolipoyllysine-residue acetyltransferase] S-acetyldihydrolipoyllysine (R02569, EC 2.3.1.12). Catalysed by pyruvate dehydrogenase E2 component (dihydrolipoyllysine-residue acetyltransferase): pdhC (llmg_0072).
Alternative to steps 1-3: Pyruvate => Acetyl-CoA. Pyruvate + CoA + NAD+ <=> Acetyl-CoA + CO2 + NADH + H+ (R00209, EC 1.2.1.104). Catalysed by pyruvate dehydrogenase E1 component subunit alpha: pdhA; pyruvate dehydrogenase E1 component subunit beta: pdhB; dihydrolipoyl dehydrogenase: pdhD (llmg_0071); pyruvate dehydrogenase E2 component (dihydrolipoyllysine-residue acetyltransferase): pdhC. Alternatively: 2 Reduced ferredoxin + Acetyl-CoA + CO2 + 2 H+ <=> 2 Oxidized ferredoxin + Pyruvate + CoA (R01196, EC 1.2.7.1). Catalysed by pyruvate-ferredoxin/flavodoxin oxidoreductase: nifJ (llmg_0447). Alternatively: Pyruvate + CoA + Oxidized flavodoxin <=> Acetyl-CoA + CO2 + Reduced flavodoxin (R10866, EC 1.2.8.1). Catalysed by pyruvate-ferredoxin/flavodoxin oxidoreductase: nifJ.
4. Enzyme N6-(dihydrolipoyl)lysine => Enzyme N6-(lipoyl)lysine. Enzyme N6-(dihydrolipoyl)lysine + NAD+ <=> Enzyme N6-(lipoyl)lysine + NADH + H+ (R07618, EC 1.8.1.4). Catalysed by dihydrolipoyl dehydrogenase: pdhD.

Cysteine biosynthesis, serine => cysteine (module M00021, complete in this genome)
1. L-Serine => O-Acetyl-L-serine. L-Serine + Acetyl-CoA <=> O-Acetyl-L-serine + CoA (R00586, EC 2.3.1.30). Catalysed by serine O-acetyltransferase: cysE (llmg_2042).
2. O-Acetyl-L-serine + Hydrogen sulfide => L-Cysteine. O-Acetyl-L-serine + Hydrogen sulfide <=> L-Cysteine + Acetate (R00897, EC 2.5.1.47). Catalysed by cysteine synthase: unnamed protein product (llmg_0508), cysK (llmg_1775).

Phosphate acetyltransferase-acetate kinase pathway, acetyl-CoA => acetate (module M00579, complete in this genome)
1. Acetyl-CoA <=> Acetyl phosphate. Acetyl-CoA + Orthophosphate <=> CoA + Acetyl phosphate (R00230, EC 2.3.1.8). Catalysed by phosphate acetyltransferase: pta (llmg_0763).
2. Acetyl phosphate <=> Acetate. ATP + Acetate <=> ADP + Acetyl phosphate (R00315, EC 2.7.2.1). Catalysed by acetate kinase: ackA2 (llmg_2288), ackA1 (llmg_2289).

Pentose phosphate pathway (Pentose phosphate cycle) (module M00004, partly present)
1. beta-D-Glucose 6-phosphate => D-Glucono-1,5-lactone 6-phosphate. Reaction R02736 (unnamed protein product), as in step 1 of module M00006. Alternatively: Reaction R10907 (unnamed protein product), as in step 1 of module M00006.
2. D-Glucono-1,5-lactone 6-phosphate => 6-Phospho-D-gluconate. Reaction R02035 (llmg_2431), as in step 2 of module M00006.
3. 6-Phospho-D-gluconate => D-Ribulose 5-phosphate. Reaction R01528 (gnd, gntZ), as in step 3 of module M00006. Alternatively: Reaction R10221 (gnd, gntZ), as in step 3 of module M00006.
4. D-Ribulose 5-phosphate <=> D-Xylulose 5-phosphate (R01529, EC 5.1.3.1). Catalysed by ribulose-phosphate 3-epimerase: rpe2 (llmg_0957), rpe (llmg_2190).
5. From the product of step 3: D-Ribulose 5-phosphate <=> D-Ribose 5-phosphate. D-Ribose 5-phosphate <=> D-Ribulose 5-phosphate (R01056, EC 5.3.1.6). Catalysed by ribose 5-phosphate isomerase A: rpiA (llmg_2511); ribose 5-phosphate isomerase B: rpiB (llmg_0958).
6. D-Ribose 5-phosphate + D-Xylulose 5-phosphate <=> Sedoheptulose 7-phosphate + D-Glyceraldehyde 3-phosphate. Sedoheptulose 7-phosphate + D-Glyceraldehyde 3-phosphate <=> D-Ribose 5-phosphate + D-Xylulose 5-phosphate (R01641, EC 2.2.1.1). Catalysed by transketolase: tkt (llmg_0868).
7. Sedoheptulose 7-phosphate + D-Glyceraldehyde 3-phosphate <=> D-Erythrose 4-phosphate + D-Fructose 6-phosphate. Reaction R08575. No gene is listed for this step.
8. D-Erythrose 4-phosphate + D-Xylulose 5-phosphate <=> D-Fructose 6-phosphate + D-Glyceraldehyde 3-phosphate. D-Fructose 6-phosphate + D-Glyceraldehyde 3-phosphate <=> D-Erythrose 4-phosphate + D-Xylulose 5-phosphate (R01067, EC 2.2.1.1). Catalysed by transketolase: tkt.
9. D-Fructose 6-phosphate <=> alpha-D-Glucose 6-phosphate. Reaction R13199 (pgiA), as in step 2 of module M00001.
10. alpha-D-Glucose 6-phosphate <=> beta-D-Glucose 6-phosphate (R02739, EC 5.3.1.9). Catalysed by glucose-6-phosphate isomerase: pgiA.

Further reactions
Acetyl-CoA => Malonyl-CoA. ATP + Acetyl-CoA + HCO3- <=> ADP + Orthophosphate + Malonyl-CoA (R00742, EC 6.4.1.2). Catalysed by acetyl-CoA carboxylase, biotin carboxylase subunit: accC (llmg_1779); acetyl-CoA carboxylase carboxyl transferase subunit alpha: accA (llmg_1777); acetyl-CoA carboxylase carboxyl transferase subunit beta: accD (llmg_1778); acetyl-CoA carboxylase biotin carboxyl carrier protein: accB (llmg_1782).
Acetoacetyl-CoA <=> Acetyl-CoA. 2 Acetyl-CoA <=> CoA + Acetoacetyl-CoA (R00238, EC 2.3.1.9). Catalysed by acetyl-CoA C-acetyltransferase: thiL (llmg_0930).
D-Erythrose 4-phosphate + Glycerone phosphate => Sedoheptulose 1,7-bisphosphate. Sedoheptulose 1,7-bisphosphate <=> Glycerone phosphate + D-Erythrose 4-phosphate (R01829, EC 4.1.2.13). Catalysed by fructose-bisphosphate aldolase, class II: fbaA.
Pyruvate => Oxaloacetate. ATP + Pyruvate + HCO3- <=> ADP + Orthophosphate + Oxaloacetate (R00344, EC 6.4.1.1). Catalysed by pyruvate carboxylase: pycA (llmg_0634).
Glycine => L-Serine. 5,10-Methylenetetrahydrofolate + Glycine + H2O <=> Tetrahydrofolate + L-Serine (R00945, EC 2.1.2.1). Catalysed by glycine hydroxymethyltransferase: glyA (llmg_0563).
Glycine => Ammonia. Glycine + Tetrahydrofolate + NAD+ <=> 5,10-Methylenetetrahydrofolate + Ammonia + CO2 + NADH + H+ (R01221, EC 1.4.1.27). Catalysed by dihydrolipoyl dehydrogenase: pdhD.
Formate + Tetrahydrofolate => 10-Formyltetrahydrofolate. Tetrahydrofolate + Formate + ATP <=> ADP + Orthophosphate + 10-Formyltetrahydrofolate (R00943, EC 6.3.4.3). Catalysed by formate--tetrahydrofolate ligase: fhs (llmg_1595).
10-Formyltetrahydrofolate => 5,10-Methenyltetrahydrofolate. 5,10-Methenyltetrahydrofolate + H2O <=> 10-Formyltetrahydrofolate + H+ (R01655, EC 3.5.4.9). Catalysed by methylenetetrahydrofolate dehydrogenase (NADP+) / methenyltetrahydrofolate cyclohydrolase: folD (llmg_1693).
5,10-Methenyltetrahydrofolate => 5,10-Methylenetetrahydrofolate. 5,10-Methylenetetrahydrofolate + NADP+ <=> 5,10-Methenyltetrahydrofolate + NADPH (R01220, EC 1.5.1.5). Catalysed by methylenetetrahydrofolate dehydrogenase (NADP+) / methenyltetrahydrofolate cyclohydrolase: folD.
5,10-Methylenetetrahydrofolate => 5-Methyltetrahydrofolate. 5-Methyltetrahydrofolate + NAD+ <=> 5,10-Methylenetetrahydrofolate + NADH + H+ (R07168, EC 1.5.1.54). Catalysed by methylenetetrahydrofolate reductase (NADH): metF (llmg_1226).
2-Dehydro-3-deoxy-6-phospho-D-gluconate <=> D-Glyceraldehyde 3-phosphate + Pyruvate (R05605, EC 4.1.2.14). Catalysed by 2-dehydro-3-deoxyphosphogluconate aldolase / (4S)-4-hydroxy-2-oxoglutarate aldolase: kdgA (llmg_0864).
Glycerone => Glycerone phosphate. ATP + Glycerone <=> ADP + Glycerone phosphate (R01011, EC 2.7.1.29). Catalysed by triose/dihydroxyacetone kinase / FAD-AMP lyase (cyclizing): dhaK (llmg_0255).
Dihydrolipoylprotein => Lipoylprotein. Dihydrolipoylprotein + NAD+ <=> Lipoylprotein + NADH + H+ (R03815, EC 1.8.1.4). Catalysed by dihydrolipoyl dehydrogenase: pdhD.
D-Ribose 5-phosphate <=> 5-Phospho-alpha-D-ribose 1-diphosphate. ATP + D-Ribose 5-phosphate <=> AMP + 5-Phospho-alpha-D-ribose 1-diphosphate (R01049, EC 2.7.6.1). Catalysed by ribose-phosphate pyrophosphokinase: prsA (llmg_1743), prsB (llmg_2046).
(Z)-But-2-ene-1,2,3-tricarboxylate <=> (2S,3R)-3-Hydroxybutane-1,2,3-tricarboxylate. (2S,3R)-3-Hydroxybutane-1,2,3-tricarboxylate <=> (Z)-But-2-ene-1,2,3-tricarboxylate + H2O (R04425, EC 4.2.1.99). Catalysed by aconitate hydratase A / 2-methylisocitrate dehydratase: citB.
2-Oxoglutarate => Succinyl-CoA. 2-Oxoglutarate + CoA + NAD+ <=> Succinyl-CoA + CO2 + NADH + H+ (R08549, EC 1.2.1.105). Catalysed by dihydrolipoyl dehydrogenase: pdhD.
alpha-D-Glucose 6-phosphate <=> beta-D-Fructose 6-phosphate (R02740, EC 5.3.1.9). Catalysed by glucose-6-phosphate isomerase: pgiA.
L-Serine => Ammonia + Pyruvate. L-Serine <=> Pyruvate + Ammonia (R00220, EC 4.3.1.17, 4.3.1.19). Catalysed by L-serine dehydratase: sdaA (llmg_1732), sdaB (llmg_1733); threonine dehydratase: ilvA (llmg_1276).
Ammonia => Carbamoyl phosphate. ATP + Ammonia + HCO3- <=> ADP + Carbamoyl phosphate + H2O (R00150, EC 2.7.2.2). Catalysed by carbamate kinase: arcC2 (llmg_2309), arcC1 (llmg_2310).
D-Gluconic acid => 6-Phospho-D-gluconate. ATP + D-Gluconic acid <=> ADP + 6-Phospho-D-gluconate (R01737, EC 2.7.1.12). Catalysed by gluconokinase: gntK (llmg_2468).

Modules complete in this genome
Serine biosynthesis, glycerate-3P => serine (M00020)
Cysteine biosynthesis, serine => cysteine (M00021)
Citrate cycle, first carbon oxidation, oxaloacetate => 2-oxoglutarate (M00010)
Glycolysis, core module involving three-carbon compounds (M00002)
PRPP biosynthesis, ribose-5P => PRPP (M00005)
Pentose phosphate pathway, oxidative phase, glucose-6P => ribulose-5P (M00006)
Glycolysis (Embden-Meyerhof pathway), glucose => pyruvate (M00001)
Phosphate acetyltransferase-acetate kinase pathway, acetyl-CoA => acetate (M00579)
Pyruvate oxidation, pyruvate => acetyl-CoA (M00307)
